AGORA2 Helicobacter pylori Hp P 23: Cell wall biosynthesis
Organism: Helicobacter pylori Hp P 23
34 reactions and 26 genes.
Reactions are grouped by the subsystem they have in other AGORA2 strains.

1. R07384 (CDPEAS)
   CMP + 2 proton + Plasmenylethanolamine ⇌ 1-Alkenyl-2-acylglycerol + CDP-ethanolamine(1-)  (cytoplasm)
   Genes: AYS43_RS04190 or WP_000967113.1

2. Ethanolamine ammonia-lyase (ETHAAL), EC 4.3.1.7
   Ethanolamine → Acetaldehyde + Ammonium  (cytoplasm)
   Genes: WP_000893914.1 or AYS43_RS01730

3. glucosamine-1-phosphate N-acetyltransferase (G1PACT), EC 2.3.1.157
   Acetyl-CoA + D-Glucosamine 1-phosphate → N-Acetyl-D-glucosamine 1-phosphate + Coenzyme A + proton  (cytoplasm)
   Genes: AYS43_RS04965 and AYS43_RS04965

4. glutamine synthetase (uaaAgld) (GLNSP1), EC 6.3.1.2
   ATP + Ammonium + Undecaprenyl-diphospho-N-acetylmuramoyl-(N-acetylglucosamine)-L-alanyl-D-glutamyl-L-lysyl-D-alanyl-D-alanine → ADP + proton + hydrogenphosphate + Undecaprenyl-diphospho-N-acetylmuramoyl-(N-acetylglucosamine)-L-alanyl-D-glutaminyl-L-lysyl-D-alanyl-D-alanine  (cytoplasm)
   Genes: AYS43_RS04275

5. Hexadecanoyl(palmitoyl)-glycerol-3-phosphate O-acyltransferase (HDG3PACT)
   Glycerol 3-phosphate + fa6coa,Iso-C16:0 CoA Isohexadecanoyl-CoA ⇌ 1-hexadecanoyl-sn-glycerol 3-phosphate + Coenzyme A  (cytoplasm)
   Genes: WP_001901608.1 or (AYS43_RS07080 and AYS43_RS01685)

6. phosphoglucosamine mutase (PGAMT), EC 5.4.2.10
   D-Glucosamine 1-phosphate ⇌ D-Glucosamine 6-phosphate  (cytoplasm)
   Genes: WP_000688401.1 or AYS43_RS01015 or AYS43_RS07835

7. Stearoyl-glycerol-3-phosphate O-acyltransferase (SGAT)
   Glycerol 3-phosphate + Stearoyl-CoA (n-C18:0CoA) → 1-octadecanoyl-sn-glycerol 3-phosphate + Coenzyme A  (cytoplasm)
   Genes: WP_001901608.1 or (AYS43_RS01685 and AYS43_RS07080)

8. Tetradecanoyl-CoA(myristoyl)-glycerol-3-phosphate O-acyltransferase (TDG3PACT)
   Glycerol 3-phosphate + Tetradecanoyl-CoA (n-C14:0CoA) ⇌ 1-tetradecanoyl-sn-glycerol 3-phosphate + Coenzyme A  (cytoplasm)
   Genes: WP_001901608.1 or (AYS43_RS01685 and AYS43_RS07080)

9. DTDP-4-Dehydrorhamnose 3, 5-Epimerase (TDPDRE), EC 5.1.3.13
   dTDP-4-dehydro-6-deoxy-alpha-D-glucose(2-) → dTDP-4-dehydro-6-deoxy-L-mannose(2-)  (cytoplasm)

10. myristoyl-lipoteichoic acid synthesis (n=24), linked, N-acetylglucosamine substituted (TECA5S140), EC 2.7.8.-
   Myristoyllipoteichoic acid (n=24), linked, unsubstituted + 24 UDP-N-acetyl-alpha-D-glucosamine(2-) ⇌ 24 proton + Myristoyllipoteichoic acid (n=24), linked, N-acetyl-D-glucosamine + 24 UDP  (cytoplasm)
   Genes: AYS43_RS00600

11. palmitoyl-lipoteichoic acid synthesis (n=24), linked, N-acetylglucosamine substituted (TECA5S160), EC 2.7.8.-
   Palmitoyllipoteichoic acid (n=24), linked, unsubstituted + 24 UDP-N-acetyl-alpha-D-glucosamine(2-) ⇌ 24 proton + Palmitoyllipoteichoic acid (n=24), linked, N-acetyl-D-glucosamine + 24 UDP  (cytoplasm)
   Genes: AYS43_RS00600

12. stearoyl-lipoteichoic acid synthesis (n=24), linked, N-acetylglucosamine substituted (TECA5S180), EC 2.7.8.-
   Stearoyllipoteichoic acid (n=24), linked, unsubstituted + 24 UDP-N-acetyl-alpha-D-glucosamine(2-) ⇌ 24 proton + Stearoyllipoteichoic acid (n=24), linked, N-acetyl-D-glucosamine + 24 UDP  (cytoplasm)
   Genes: AYS43_RS00600

13. anteisopentadecanoyl-lipoteichoic acid synthesis (n=24), linked, N-acetylglucosamine substituted (TECA5SAI15), EC 2.7.8.-
   Anteisopentadecanoyllipoteichoic acid (n=24), linked, unsubstituted + 24 UDP-N-acetyl-alpha-D-glucosamine(2-) ⇌ Anteisopentadecanoyllipoteichoic acid (n=24), linked, N-acetyl-D-glucosamine + 24 proton + 24 UDP  (cytoplasm)
   Genes: AYS43_RS00600

14. anteisoheptadecanoyl-lipoteichoic acid synthesis (n=24), linked, N-acetylglucosamine substituted (TECA5SAI17), EC 2.7.8.-
   Anteisoheptadecanoyllipoteichoic acid (n=24), linked, unsubstituted + 24 UDP-N-acetyl-alpha-D-glucosamine(2-) ⇌ Anteisoheptadecanoyllipoteichoic acid (n=24), linked, N-acetyl-D-glucosamine + 24 proton + 24 UDP  (cytoplasm)
   Genes: AYS43_RS00600

15. isotetradecanoyl-lipoteichoic acid synthesis (n=24), linked, N-acetylglucosamine substituted (TECA5SI14), EC 2.7.8.-
   Isotetradecanoyllipoteichoic acid (n=24), linked, unsubstituted + 24 UDP-N-acetyl-alpha-D-glucosamine(2-) ⇌ 24 proton + Isotetradecanoyllipoteichoic acid (n=24), linked, N-acetyl-D-glucosamine + 24 UDP  (cytoplasm)
   Genes: AYS43_RS00600

16. isopentadecanoyl-lipoteichoic acid synthesis (n=24), linked, N-acetylglucosamine substituted (TECA5SI15), EC 2.7.8.-
   Isopentadecanoyllipoteichoic acid (n=24), linked, unsubstituted + 24 UDP-N-acetyl-alpha-D-glucosamine(2-) ⇌ 24 proton + Isopentadecanoyllipoteichoic acid (n=24), linked, N-acetyl-D-glucosamine + 24 UDP  (cytoplasm)
   Genes: AYS43_RS00600

17. isohexadecanoyl-lipoteichoic acid synthesis (n=24), linked, N-acetylglucosamine substituted (TECA5SI16), EC 2.7.8.-
   Isohexadecanoyllipoteichoic acid (n=24), linked, unsubstituted + 24 UDP-N-acetyl-alpha-D-glucosamine(2-) ⇌ 24 proton + Isohexadecanoyllipoteichoic acid (n=24), linked, N-acetyl-D-glucosamine + 24 UDP  (cytoplasm)
   Genes: AYS43_RS00600

18. isoheptadecanoyl-lipoteichoic acid synthesis (n=24), linked, N-acetylglucosamine substituted (TECA5SI17), EC 2.7.8.-
   Isoheptadecanoyllipoteichoic acid (n=24), linked, unsubstituted + 24 UDP-N-acetyl-alpha-D-glucosamine(2-) ⇌ 24 proton + Isoheptadecanoyllipoteichoic acid (n=24), linked, N-acetyl-D-glucosamine + 24 UDP  (cytoplasm)
   Genes: AYS43_RS00600

19. UDP-N-acetylenolpyruvoylglucosamine reductase (UAPGR), EC 1.1.1.158
   proton + Nicotinamide adenine dinucleotide phosphate - reduced + UDP-N-acetyl-3-O-(1-carboxyvinyl)-D-glucosamine → Nicotinamide adenine dinucleotide phosphate + UDP-N-acetylmuramate  (cytoplasm)
   Genes: WP_000890983.1 or AYS43_RS06610

20. UDP-N-acetylmuramoyl-L-alanine synthetase (UAMAS), EC 6.3.2.8
   L-alanine + ATP + UDP-N-acetylmuramate → ADP + proton + hydrogenphosphate + UDP-N-acetylmuramoyl-L-alanine  (cytoplasm)
   Genes: AYS43_RS04685 or WP_000897484.1

21. UDP-N-acetylmuramoyl-L-alanyl-D-glutamate synthetase (UAMAGS), EC 6.3.2.9
   ATP + D-Glutamate + UDP-N-acetylmuramoyl-L-alanine → ADP + proton + hydrogenphosphate + UDP-N-acetylmuramoyl-L-alanyl-D-glutamate  (cytoplasm)
   Genes: WP_000703439.1 or AYS43_RS04195

22. UDP-N-acetylmuramoyl-L-alanyl-D-glutamate:L-lysine ligase (AMAGLL)
   ATP + L-lysine + UDP-N-acetylmuramoyl-L-alanyl-D-glutamate ⇌ ADP + proton + hydrogenphosphate + UDP-N-acetylmuramoyl-L-alanyl-alpha-D-glutamyl-L-lysine  (cytoplasm)
   Genes: AYS43_RS05350 or WP_000816583.1

23. UDP-N-acetylmuramoyl-L-alanyl-D-glutamyl-meso-2,6-diaminopimelate synthetase (UAAGDS), EC 6.3.2.13
   meso-2,6-Diaminoheptanedioate + ATP + UDP-N-acetylmuramoyl-L-alanyl-D-glutamate → ADP + proton + hydrogenphosphate + UDP-N-acetylmuramoyl-L-alanyl-D-gamma-glutamyl-meso-2,6-diaminopimelate  (cytoplasm)
   Genes: AYS43_RS07010

24. UDP-N-acetylmuramoyl-L-alanyl-D-glutamyl-meso-2,6-diaminopimeloyl-D-alanyl-D-alanine synthetase (UGMDDS), EC 6.3.2.15
   D-Alanyl-D-alanine + ATP + UDP-N-acetylmuramoyl-L-alanyl-D-gamma-glutamyl-meso-2,6-diaminopimelate → ADP + proton + hydrogenphosphate + UDP-N-acetylmuramoyl-L-alanyl-D-glutamyl-meso-2,6-diaminopimeloyl-D-alanyl-D-alanine  (cytoplasm)

25. phospho-N-acetylmuramoyl-pentapeptide-transferase (meso-2,6-diaminopimelate) (PAPPT3), EC 2.7.8.13
   Undecaprenyl phosphate + UDP-N-acetylmuramoyl-L-alanyl-D-glutamyl-meso-2,6-diaminopimeloyl-D-alanyl-D-alanine → Undecaprenyl-diphospho-N-acetylmuramoyl-L-alanyl-D-glutamyl-meso-2,6-diaminopimeloyl-D-alanyl-D-alanine + UMP  (cytoplasm)
   Genes: WP_000967113.1 or AYS43_RS04190

26. UDP-N-acetylglucosamine-N-acetylmuramyl-(pentapeptide)pyrophosphoryl-undecaprenol N-acetylglucosamine transferase (UAGPT3), EC 2.4.1.227
   UDP-N-acetyl-alpha-D-glucosamine(2-) + Undecaprenyl-diphospho-N-acetylmuramoyl-L-alanyl-D-glutamyl-meso-2,6-diaminopimeloyl-D-alanyl-D-alanine → proton + Undecaprenyl-diphospho-N-acetylmuramoyl-(N-acetylglucosamine)-L-ala-D-glu-meso-2,6-diaminopimeloyl-D-ala-D-ala + UDP  (cytoplasm)
   Genes: WP_000666655.1 or AYS43_RS02660

27. glutamine synthetase (uaagmda) (GLNSP3), EC 6.3.1.2
   ATP + Ammonium + Undecaprenyl-diphospho-N-acetylmuramoyl-(N-acetylglucosamine)-L-ala-D-glu-meso-2,6-diaminopimeloyl-D-ala-D-ala → ADP + proton + hydrogenphosphate + Undecaprenyl-diphospho-N-acetylmuramoyl-(N-acetylglucosamine)-L-alanyl-D-glutaminyl-meso-2,6-diaminopimeloyl-D-alanyl-D-alanine  (cytoplasm)
   Genes: AYS43_RS04275

28. Peptidoglycan subunit synthesis (PEPGLY)
   Peptidoglycan polymer (n-1 subunits) + proton + Undecaprenyl-diphospho-N-acetylmuramoyl-(N-acetylglucosamine)-L-ala-D-glu-meso-2,6-diaminopimeloyl-D-ala-D-ala → Peptidoglycan polymer (n subunits) + Carbon dioxide + Undecaprenyl diphosphate  (cytoplasm)
   Genes: AYS43_RS04560

29. undecaprenyl-diphosphatase (UDCPDP), EC 3.6.1.27
   Water + Undecaprenyl diphosphate → proton + hydrogenphosphate + Undecaprenyl phosphate  (cytoplasm)

30. UDP-N-acetylglucosamine:undecaprenylphosphate N-acetylglucosamine -1-phosphate transferase (ACGAMT), EC 2.7.8.33
   UDP-N-acetyl-alpha-D-glucosamine(2-) + Undecaprenyl phosphate → UMP + Undecaprenyl diphospho N-acetyl-glucosamine  (cytoplasm)
   Genes: AYS43_RS00600

31. phospho-N-acetylmuramoyl-pentapeptide-transferase (gamma-glutamate) (PAPPT2), EC 2.7.8.13
   UDP-N-acetylmuramoyl-L-alanyl-gamma-D-glutamyl-L-lysyl-D-alanyl-D-alanine + Undecaprenyl phosphate → Undecaprenyl-diphospho-N-acetylmuramoyl-L-alanyl-gamma-D-glutamyl-L-lysyl-D-alanyl-D-alanine + UMP  (cytoplasm)
   Genes: WP_000967113.1 or AYS43_RS04190

32. UDP-N-acetylglucosamine-N-acetylmuramyl-(pentapeptide)pyrophosphoryl-undecaprenol N-acetylglucosamine transferase (UAGPT2), EC 2.4.1.227
   Undecaprenyl-diphospho-N-acetylmuramoyl-L-alanyl-gamma-D-glutamyl-L-lysyl-D-alanyl-D-alanine + UDP-N-acetyl-alpha-D-glucosamine(2-) → proton + Undecaprenyl-diphospho-N-acetylmuramoyl-(N-acetylglucosamine)-L-alanyl-gamma-D-glutamyl-L-lysyl-D-alanyl-D-alanine + UDP  (cytoplasm)
   Genes: AYS43_RS02660 or WP_000666655.1

33. glutamine synthetase (uaaGgla) (GLNSP2), EC 6.3.1.2
   ATP + Ammonium + Undecaprenyl-diphospho-N-acetylmuramoyl-(N-acetylglucosamine)-L-alanyl-gamma-D-glutamyl-L-lysyl-D-alanyl-D-alanine → ADP + proton + hydrogenphosphate + Undecaprenyl-diphospho-N-acetylmuramoyl-(N-acetylglucosamine)-L-alanyl-D-isoglutaminyl-L-lysyl-D-alanyl-D-alanine  (cytoplasm)
   Genes: AYS43_RS04275

34. Undecaprenyl diphosphate synthase (UDCPDPS), EC 2.5.1.31
   Farnesyl diphosphate + 8 Isopentenyl diphosphate → 8 Diphosphate + Undecaprenyl diphosphate  (cytoplasm)
   Genes: AYS43_RS02290

Genes: AYS43_RS00600, AYS43_RS05350, WP_000816583.1, AYS43_RS04190, WP_000967113.1, WP_000893914.1, AYS43_RS01730, AYS43_RS04965, AYS43_RS04275, WP_001901608.1, AYS43_RS07080, AYS43_RS01685, AYS43_RS04560, WP_000688401.1, AYS43_RS01015, AYS43_RS07835, AYS43_RS07010, AYS43_RS02660, WP_000666655.1, WP_000703439.1, AYS43_RS04195, AYS43_RS04685, WP_000897484.1, WP_000890983.1, AYS43_RS06610, AYS43_RS02290